One subsystem of AGORA2 Helicobacter pylori R32b, a genome-scale metabolic model of Helicobacter pylori R32b, version 2.01: 10 reactions and 10 genes.
Reactions are grouped by the subsystem they have in other AGORA2 strains.

reaction | equation | compartment | EC | gene rule | PMID
L-alanine dehydrogenase | L-alanine + H2O + NAD+ -> H+ + NADH + Ammonium + Pyruvate | cytoplasm | 1.4.1.1 | 1145112.3.111.peg | -
Alanine Racemase | L-alanine <-> D-alanine | cytoplasm | 5.1.1.1 | 1145112.3.1241.peg | -
D-alanine--D-alanine ligase (EC 6.3.2.4) | 2 D-alanine + ATP -> ADP + D-Alanyl-D-alanine + H+ + phosphate | cytoplasm | 6.3.2.4 | - | -
D-Amino acid dehydrogenase | D-alanine + FAD + H2O -> FADH2 + Ammonium + Pyruvate | cytoplasm | 1.4.99.1 | OUG_RS08210 | -
Argininosuccinate Lyase | N(omega)-(L-Arginino)succinate <-> L-arginine + Fumarate | cytoplasm | 4.3.2.1 | 1145112.3.1085_25.peg | -
L Aspartate ammonia ligase ADP forming, irreversible | L-aspartate + ATP + Ammonium -> ADP + L-asparagine + H+ + phosphate | cytoplasm | - | WP_001197172.1 | -
L-Asparagine:hydroxylamine gamma-aspartyltransferase | L-asparagine + H+ + Hydroxylamine <-> L-Aspartylhydroxamate + Ammonium | cytoplasm | - | WP_000117350.1 | -
L-Asparagine Amidohydrolase / Cyanoamino Acid Metabolism / Nitrogen Metabolism Ec:3.5.1.1 Ec:3.5.1.38 | L-asparagine + H2O -> L-aspartate + Ammonium | cytoplasm | 3.5.1.38 | 1145112.3.487_15.peg | -
L-aspartase | L-aspartate -> Fumarate + Ammonium | cytoplasm | 4.3.1.1 | WP_001217509.1 or OUG_RS04270 | -
Aspartate Transaminase | 2-Oxoglutarate + L-aspartate <-> L-glutamate + Oxaloacetate | cytoplasm | 2.6.1.1 | 1145112.3.437.peg | -

Subsystem: Alanine and aspartate metabolism